AGORA2 Escherichia coli BCE001 MS16: Miscellaneous
Organism: Escherichia coli BCE001 MS16
16 reactions and 35 genes.

1. ADP:alpha-D-aldose-1-phosphate adenylyltransferase (AAPAT)
   ADP + beta-L-Aldose 1-phosphate <-> ADP-aldose + phosphate  (cytosol)
   Genes: WP_001090345.1

2. Amide hydrolase (AMDH)
   Amide + H2O <-> R total + Ammonium  (cytosol)
   Genes: WP_001298964.1 or ECBCE001MS16_RS22165

3. cyclic 2,3-diphosphoglycerate synthase (CSDPGS)
   2,3-bisphosphonato-D-glycerate(5-) + ATP + H+ <-> ADP + Cyclic 2,3-bisphospho-D-glycerate + phosphate  (cytosol)
   Genes: ECBCE001MS16_RS14435 or WP_001219251.1

4. D-Glyceraldehyde 3-phosphate phosphatase (GLYALDPP)
   L-arginine + Glyceraldehyde 3-phosphate <-> H+ + L-N2-(2-Carboxyethyl)arginine + phosphate  (cytosol)
   Genes: ECBCE001MS16_RS16930 or WP_000357259.1

5. Carboxylic Acid Dissociation (H2CO3D), EC 4.2.1.1
   CO2 + H2O <-> H+ + Bicarbonate  (cytosol)
   Genes: ECBCE001MS16_RS00985 or WP_000658652.1 or WP_000651599.1 or ECBCE001MS16_RS24850

6. Peptidylproline Cis-Trans-Isomerase (HMR_9492), EC 5.2.1.8
   Peptidylproline-(Omega=0) <-> Peptidylproline-(Omega=180)  (cytosol)
   Genes: WP_000969368.1 or WP_000861334.1

7. Aminoacyl-tRNA Aminoacylhydrolase (HMR_9522), EC 3.1.1.29
   N-Substituted-Aminoacyl-tRNA + H2O -> N-Substituted-Amino-Acid + tRNA  (cytosol)
   Genes: ECBCE001MS16_RS21400

8. S-Adenosyl-L-Methionine:2- (3-Carboxy-3-Aminopropyl)-L-Histidine Methyltransferase (HMR_9549), EC 2.1.1.98
   Peptide-2-[3-Carboxy-3-(Methylammonio)Propyl]-L-Histidine + S-Adenosyl-L-homocysteine + H+ <-> Peptide-2-(3-Carboxy-3-Aminopropyl)-L-Histidine + S-Adenosyl-L-methionine  (cytosol)
   Genes: WP_000068701.1

9. alcohol:NAD+ oxidoreductase (OHNADOR)
   2-Hydroxymethylnaphthalene + NAD+ <-> 2-Naphthaldehyde + H+ + NADH  (cytosol)
   Genes: WP_071596619.1 or ECBCE001MS16_RS20135 or WP_001349988.1 or ECBCE001MS16_RS00920 or WP_000737334.1 or ECBCE001MS16_RS07910 or WP_071607984.1 or WP_071607983.1 or WP_001443420.1 or ECBCE001MS16_RS06485 or ECBCE001MS16_RS23605

10. alcohol:NAD+ oxidoreductase (OHOR)
   1-Hydroxymethylnaphthalene + NAD+ <-> 1-Naphthaldehyde + H+ + NADH  (cytosol)
   Genes: ECBCE001MS16_RS20135 or WP_071596619.1 or WP_001349988.1 or ECBCE001MS16_RS00920 or WP_071607983.1 or ECBCE001MS16_RS07910 or WP_071607984.1 or WP_000737334.1 or ECBCE001MS16_RS23605 or ECBCE001MS16_RS06485 or WP_001443420.1

11. Orthophosphoric-monoester phosphohydrolase (alkaline optimum) (OPMEPH)
   H2O + Phosphate monoester <-> H+ + alcohol + phosphate  (cytosol)
   Genes: WP_000985541.1 or WP_000114234.1

12. NAD+:peptide-diphthamide N-(ADP-D-ribosyl)transferase (PDT)
   NAD+ + Peptide diphthamide <-> H+ + Nicotinamide + Peptide N-(ADP-D-ribosyl)diphthamide  (cytosol)
   Genes: ECBCE001MS16_RS24095 or WP_000477808.1

13. primary_alcohol:NAD+ oxidoreductase (POHNADOR)
   Primary alcohol + NAD+ <-> Aldehyde + H+ + NADH  (cytosol)
   Genes: ECBCE001MS16_RS00920 or WP_001349988.1 or ECBCE001MS16_RS20135 or WP_071596619.1 or ECBCE001MS16_RS23605 or ECBCE001MS16_RS06485 or WP_001443420.1 or WP_071607983.1 or ECBCE001MS16_RS07910 or WP_071607984.1 or WP_000737334.1

14. [Acetyl-CoA carboxylase] phosphate phosphohydrolase (PPH)
   [Acetyl-CoA carboxylase] phosphate + H2O <-> [Acetyl-CoA carboxylase] + H+ + phosphate  (cytosol)
   Genes: WP_000057871.1 or WP_000482901.1

15. Peroxidase (Multiple Substrates) (PRDX), EC 1.11.1.21, 1.11.1.6, 1.11.1.7
   Hydrogen peroxide + methanol -> formaldehyde + 2 H2O  (cytosol)
   Genes: (ECBCE001MS16_RS22090 or ECBCE001MS16_RS09155) or (ECBCE001MS16_RS22090 or WP_001199164.1)

16. Secondary_alcohol:NAD+ oxidoreductase (SOHOR)
   Secondary alcohol + NAD+ <-> H+ + Ketone + NADH  (cytosol)
   Genes: WP_071596619.1 or ECBCE001MS16_RS20135 or WP_001349988.1 or ECBCE001MS16_RS00920 or ECBCE001MS16_RS07910 or WP_071607984.1 or WP_000737334.1 or WP_071607983.1 or WP_001443420.1 or ECBCE001MS16_RS06485 or ECBCE001MS16_RS23605